di-trans,poly-cis-undecaprenyl phosphate biosynthesis in an organism or community that the file does not name
Subsystem of filtered-Reactions.tbl (DriesClose/Validation-PaRMMoSaHN), a genome-scale metabolic model of an organism or community that the file does not name. It holds 9 reactions and 2 genes.

1. (2E,6E)-farnesyl-diphosphate:isopentenyl-diphosphate cistransferase (adding 8 isopentenyl units), EC 2.5.1.31
   7 Isopentenyldiphosphate + trans,trans,cis-Geranylgeranyl diphosphate -> 7 PPi + 7 H+ + Bactoprenyl diphosphate  (cytosol)
   Genes: KDHFCO_12535

2. Undecaprenyl-diphosphate phosphohydrolase, EC 3.6.1.27
   H2O + Bactoprenyl diphosphate -> Phosphate + 2 H+ + Undecaprenylphosphate  (cytosol)
   Genes: KDHFCO_12880

3. trans,trans,cis-geranylgeranyl-diphosphate:isopentenyl-diphosphate, EC 2.5.1.31
   H+ + Isopentenyldiphosphate + trans,trans,cis-Geranylgeranyl diphosphate -> PPi + ditrans,dicis-Pentaprenyl diphosphate  (cytosol)
   Genes: KDHFCO_12535

4. ditrans,dicis-pentaprenyl-diphosphate:isopentenyl-diphosphate, EC 2.5.1.31
   Isopentenyldiphosphate + ditrans,dicis-Pentaprenyl diphosphate -> PPi + H+ + ditrans,tricis-Hexaprenyl diphosphate  (cytosol)
   Genes: KDHFCO_12535

5. ditrans,tricis-hexaprenyl-diphosphate:isopentenyl-diphosphate, EC 2.5.1.31
   Isopentenyldiphosphate + ditrans,tricis-Hexaprenyl diphosphate -> PPi + H+ + ditrans,tetracis-Heptaprenyl diphosphate  (cytosol)
   Genes: KDHFCO_12535

6. ditrans,tetracis-heptaprenyl-diphosphate:isopentenyl-diphosphate, EC 2.5.1.31
   Isopentenyldiphosphate + ditrans,tetracis-Heptaprenyl diphosphate -> PPi + H+ + ditrans,pentacis-Octaprenyl diphosphate  (cytosol)
   Genes: KDHFCO_12535

7. ditrans,pentacis-octaprenyl-diphosphate:isopentenyl-diphosphate, EC 2.5.1.31
   Isopentenyldiphosphate + ditrans,pentacis-Octaprenyl diphosphate -> PPi + H+ + ditrans,hexacis-Nonaprenyl diphosphate  (cytosol)
   Genes: KDHFCO_12535

8. ditrans,hexacis-nonaprenyl-diphosphate:isopentenyl-diphosphate, EC 2.5.1.31
   Isopentenyldiphosphate + ditrans,hexacis-Nonaprenyl diphosphate -> PPi + 3 H+ + all trans Decaprenyl diphosphate  (cytosol)
   Genes: KDHFCO_12535

9. Di-trans-poly-cis-decaprenylcistransferase, EC 2.5.1.31
   Isopentenyldiphosphate + all trans Decaprenyl diphosphate -> PPi + H+ + Bactoprenyl diphosphate  (cytosol)
   Genes: KDHFCO_12535

Genes: KDHFCO_12880, KDHFCO_12535